GCF_009876375.1 (pascalaldo/bigg_models_data): Nucleotide Metabolism
Organism: an organism or community that the file does not name
43 reactions and 14 genes.
The model file names no subsystems; reactions are grouped by the subsystem or pathway that their identifiers have in BiGG, VMH, KEGG or MetaCyc, so a group may be only a fragment of its pathway.

- AMP + Inorganic triphosphate ⇌ ADP + Diphosphate in the cytosol. Adenylate kinase (Inorganic triphosphate) (EC 2.7.4.3), encoded by CLOINNGCF_009876375_17440.
- AMP + Inorganic triphosphate ⇌ ADP + Diphosphate in the cytosol. Adenylate kinase (Inorganic triphosphate), encoded by CLOINNGCF_009876375_17440.
- 5-amino-1-(5-phospho-D-ribosyl)imidazole + ATP + Bicarbonate → 5-amino-1-(5-phospho-D-ribosyl)imidazole-4-carboxylate + ADP + H+ + Phosphate in the cytosol. NCAIR synthetase and NCAIR mutase, encoded by CLOINNGCF_009876375_14675.
- Cytidine + DTTP ⇌ CMP + DTDP + H+ in the cytosol. DTTP cytidine 5'-phosphotransferase, encoded by CLOINNGCF_009876375_00540.
- DTTP + NAD+ ⇌ DTDP + NADP+ + H+ in the cytosol. NAD kinase dTTP, encoded by CLOINNGCF_009876375_12670.
- CMP + H2O + H+ → Ammonium + UMP in the cytosol. CMP deaminase (EC 3.5.4.12), encoded by CLOINNGCF_009876375_16595.
- ATP + Ammonium + UTP → ADP + CTP + 2 H+ + Phosphate in the cytosol. CTP synthase  NH3 (EC 6.3.4.2), encoded by CLOINNGCF_009876375_09960.
- ATP + Cytidine → ADP + CMP + H+ in the cytosol. Cytidine kinase (ATP), encoded by CLOINNGCF_009876375_00540.
- Cytidine + GTP → CMP + GDP + H+ in the cytosol. Cytidine kinase (GTP), encoded by CLOINNGCF_009876375_00540.
- Cytidine + DGTP ⇌ CMP + DGDP + H+ in the cytosol. Cytidylate kinase (dCMP,dGTP), encoded by CLOINNGCF_009876375_00540.
- Cytidine + DATP → CMP + DADP + H+ in the cytosol. DATP cytidine 5'-phosphotransferase, encoded by CLOINNGCF_009876375_00540.
- DATP + Uridine → DADP + UMP + H+ in the cytosol. DATP uridine 5'-phosphotransferase, encoded by CLOINNGCF_009876375_00540.
- Cytidine + DCTP → CMP + DCDP + H+ in the cytosol. DCTP cytidine 5'-phosphotransferase, encoded by CLOINNGCF_009876375_00540.
- DGTP + Uridine → DGDP + UMP + H+ in the cytosol. DGTP uridine 5'-phosphotransferase, encoded by CLOINNGCF_009876375_00540.
- (S)-Dihydroorotate + NAD+ → H+ + NADH + Orotate in the cytosol. Dihydoorotic acid dehydrogenase NAD, encoded by CLOINNGCF_009876375_22040 and CLOINNGCF_009876375_22045.
- ATP + Deoxyribose → 2-Deoxy-D-ribose 5-phosphate + ADP + H+ in the cytosol. Deoxyribokinase, encoded by CLOINNGCF_009876375_00990.
- DTTP + Uridine → DTDP + UMP + H+ in the cytosol. DTTP uridine 5'-phosphotransferase, encoded by CLOINNGCF_009876375_00540.
- Cytidine + DUTP → CMP + DUDP + H+ in the cytosol. DUTP cytidine 5'-phosphotransferase, encoded by CLOINNGCF_009876375_00540.
- Deoxyuridine + Phosphate ⇌ 2-Deoxy-D-ribose 1-phosphate + Uracil in the cytosol. Deoxyuridine phosphorylase, encoded by CLOINNGCF_009876375_03050 or CLOINNGCF_009876375_09625.
- Deoxyadenosine + Phosphate ⇌ 2-Deoxy-D-ribose 1-phosphate + Adenine in the cytosol. Purine-nucleoside phosphorylase (Deoxyadenosine), encoded by CLOINNGCF_009876375_03050.
- Deoxyguanosine + Phosphate ⇌ 2-Deoxy-D-ribose 1-phosphate + Guanine in the cytosol. Purine-nucleoside phosphorylase (Deoxyguanosine), encoded by CLOINNGCF_009876375_03050.
- Deoxyinosine + Phosphate ⇌ 2-Deoxy-D-ribose 1-phosphate + Hypoxanthine in the cytosol. Purine-nucleoside phosphorylase (Deoxyinosine), encoded by CLOINNGCF_009876375_03050.
- Inosine + Phosphate ⇌ Hypoxanthine + Alpha-D-Ribose 1-phosphate in the cytosol. Purine-nucleoside phosphorylase (Inosine), encoded by CLOINNGCF_009876375_03050.
- Adenosine + Phosphate ⇌ Adenine + Alpha-D-Ribose 1-phosphate in the cytosol. Purine-nucleoside phosphorylase (Adenosine), encoded by CLOINNGCF_009876375_03050.
- Phosphate + Xanthosine ⇌ Alpha-D-Ribose 1-phosphate + Xanthine in the cytosol. Purine-nucleoside phosphorylase (Xanthosine), encoded by CLOINNGCF_009876375_03050.
- Cytidine + Phosphate ⇌ Cytosine + Alpha-D-Ribose 1-phosphate in the cytosol. Pyrimidine-nucleoside phosphorylase (cytosine), encoded by CLOINNGCF_009876375_09625.
- DUTP + Uridine → DUDP + UMP + H+ in the cytosol. DUTP uridine 5'-phosphotransferase, encoded by CLOINNGCF_009876375_00540.
- 5-Methylcytosine + H2O + H+ → Ammonium + Thymine in the cytosol. 5-Methylcytosine aminohydrolase (EC 3.5.4.1), encoded by CLOINNGCF_009876375_12700.
- DITP(4-) + H2O → DIMP C10H12N4O7P + Diphosphate + H+ in the cytosol. Nucleoside triphosphate pyrophosphorylase (ditp), encoded by CLOINNGCF_009876375_15835.
- H2O + XTP → Diphosphate + Xanthosine 5'-phosphate + H+ in the cytosol. Nucleoside triphosphate pyrophosphorylase (xtp), encoded by CLOINNGCF_009876375_15835.
- DGTP + H2O → DGMP + Diphosphate + H+ in the cytosol. Nucleoside triphosphate pyrophosphorylase (dgtp), encoded by CLOINNGCF_009876375_15835.
- GTP + H2O → GMP + Diphosphate + H+ in the cytosol. Nucleoside triphosphate pyrophosphorylase (gtp), encoded by CLOINNGCF_009876375_15835.
- H2O + UTP → Diphosphate + UMP + H+ in the cytosol. Nucleoside triphosphate pyrophosphorylase (utp), encoded by CLOINNGCF_009876375_15835.
- H2O + ITP → IMP + Diphosphate + H+ in the cytosol. Nucleoside triphosphate pyrophosphorylase (itp), encoded by CLOINNGCF_009876375_15835.
- Guanosine + Phosphate → Guanine + Alpha-D-Ribose 1-phosphate in the cytosol. Purine-nucleoside phosphorylase (Guanosine), encoded by CLOINNGCF_009876375_03050.
- Phosphate + Uridine → Alpha-D-Ribose 1-phosphate + Uracil in the cytosol. Pyrimidine-nucleoside phosphorylase (uracil), encoded by CLOINNGCF_009876375_09625.
- Cytidine + UTP → CMP + UDP + H+ in the cytosol. UTP cytidine 5'-phosphotransferase, encoded by CLOINNGCF_009876375_00540.
- DCTP + Uridine → DCDP + UMP + H+ in the cytosol. DCTP uridine 5'-phosphotransferase, encoded by CLOINNGCF_009876375_00540.
- Uridine + UTP → UDP + UMP + H+ in the cytosol. UTP uridine 5'-phosphotransferase, encoded by CLOINNGCF_009876375_00540.
- ATP + Uridine → ADP + UMP + H+ in the cytosol. Uridine kinase (ATP:Uridine), encoded by CLOINNGCF_009876375_00540.
- GTP + Uridine → GDP + UMP + H+ in the cytosol. Uridine kinase (GTP:Uridine), encoded by CLOINNGCF_009876375_00540.
- ITP + Uridine → IDP + UMP + H+ in the cytosol. Uridine kinase (ITP:Uridine), encoded by CLOINNGCF_009876375_00540.
- Cytidine + ITP → CMP + IDP + H+ in the cytosol. ITP cytidine 5'-phosphotransferase, encoded by CLOINNGCF_009876375_14955.